2702.331 (emmamglass/Gardnerella_Pangenome): Nicotinate and nicotinamide metabolism
Organism: Gardnerella vaginalis
13 reactions and 14 genes.
The model file names no subsystems; reactions are grouped by the subsystem or pathway that their identifiers have in BiGG, VMH, KEGG or MetaCyc, so a group may be only a fragment of its pathway.
Identifiers like nca:Noca_0613 are KEGG genes, often of other species, which seem to stand in for this genome's matching genes.

reaction | equation | compartment | EC | gene rule | PMID
2,6-dihydroxypseudooxynicotinehydrolase | 2,6-Dihydroxypseudooxynicotine + H2O <=> 4-Methylaminobutyrate + 2,6-Dihydroxypyridine + H+ | cytosol | 3.7.1.-, 3.7.1.19 | nca:Noca_0613 | -
Rxnbwi-19.X | ATP + NAD <=> NADP + ADP + H+ | cytosol | 2.7.1.23 | gvg:HMPREF0421_20594 | -
NAD diphosphatase | H2O + NAD => AMP + 2 H+ + Nicotinamide ribonucleotide | cytosol | 3.6.1.22, 3.6.1.9 | poc:NCTC13071_01717 | -
Atp:Nicotinamide-Nucleotide Adenylyltransferase, Nucleus | Nicotinamide ribonucleotide + ATP <=> NAD + PPi | cytosol | 2.7.7.1, 2.7.7.18 | mul:MUL_3692 or gvg:HMPREF0421_20862 | -
Nicotinamide-D-ribonucleotide amidohydrolase | H2O + Nicotinamide ribonucleotide <=> NH3 + Nicotinate ribonucleotide | cytosol | 3.5.1.42 | gvg:HMPREF0421_20869 | -
Atp:Nicotinamide-Nucleotide Adenylyltransferase, Nucleus | Nicotinate ribonucleotide + ATP => Deamido-NAD + PPi | cytosol | 2.7.7.1, 2.7.7.18 | mul:MUL_3692 or gvg:HMPREF0421_20862 | -
Nad(+) Synthase (Glutamine-Hydrolysing) | H2O + ATP + L-Glutamine + Deamido-NAD => NAD + PPi + AMP + L-Glutamate + 2 H+ | cytosol | 6.3.5.1 | gvg:HMPREF0421_20632 | -
Deamino-NAD+ nucleotidohydrolase | H2O + Deamido-NAD <=> AMP + 2 H+ + Nicotinate ribonucleotide | cytosol | 3.6.1.22, 3.6.1.9 | poc:NCTC13071_01717 | -
Nicotinate Phosphoribosyltransferase | PPi + Nicotinate ribonucleotide <=> Niacin + PRPP | cytosol | 2.4.2.11 | aaxa:NCTC10138_01451 or gvh:HMPREF9231_0401 | -
Nicotinamidase | H2O + Nicotinamide <=> NH3 + Niacin | cytosol | 3.5.1.19, 3.5.1.4 | tep:TepRe1_1603 | -
Nicotinate D-ribonucleotide phosphohydrolase | H2O + Nicotinate ribonucleotide => Nicotinate D-ribonucleoside + Phosphate | cytosol | 3.1.3.5 | bih:BIP78_1623 | -
Nicotinamide ribonucleotide phosphohydrolase | H2O + Nicotinamide ribonucleotide <=> Phosphate + N-Ribosylnicotinamide | cytosol | 3.1.3.5 | bih:BIP78_1623 | -
N-ribosylnicotinamide ribohydrolase | N-Ribosylnicotinamide + H2O => Nicotinamide + beta-D-Ribofuranose + H+ | cytosol | 3.2.2.-, 3.2.2.1 | gvg:HMPREF0421_21146 or gvh:HMPREF9231_1032 or tta:Theth_1215 | -